One subsystem of KBase model GCF_000255115.2, a genome-scale metabolic model of Desulfosporosinus acidiphilus SJ4: 8 reactions and 6 genes.
The model file names no subsystems; reactions are grouped by the subsystem or pathway that their identifiers have in BiGG, VMH, KEGG or MetaCyc, so a group may be only a fragment of its pathway.

1. LL-2,6-Diaminoheptanedioate 2-epimerase, EC 5.1.1.7
   LL-2,6-Diaminopimelate <=> meso-2,6-Diaminopimelate  (cytosol)
   Genes: DESACI_RS17665
   KEGG R02735

2. UDP-N-acetylmuramoyl-L-alanyl-D-glutamate:(L)-meso-2,6-diaminoheptanedioate gamma-ligase (ADP-forming), EC 6.3.2.13
   ATP + meso-2,6-Diaminopimelate + UDP-N-acetylmuramoyl-L-alanyl-D-glutamate => ADP + Phosphate + H+ + UDP-N-acetylmuramoyl-L-alanyl-D-gamma-glutamyl-meso-2-6-diaminopimelate  (cytosol)
   Genes: DESACI_RS17970
   KEGG R02788

3. UDP-N-acetylmuramoyl-L-alanyl-D-glutamyl-meso-2,6-diaminoheptanedioate:D-alanyl-D-alanine ligase(ADP-forming), EC 6.3.2.10, 6.3.2.15
   ATP + Ala-Ala + UDP-N-acetylmuramoyl-L-alanyl-D-gamma-glutamyl-meso-2-6-diaminopimelate => ADP + Phosphate + H+ + UDP-N-acetylmuramoyl-L-alanyl-D-glutamyl-6-carboxy-L-lysyl-D-alanyl- D-alanine  (cytosol)
   KEGG R04617

4. meso-2,6-diaminoheptanedioate carboxy-lyase (L-lysine-forming), EC 4.1.1.20
   H+ + meso-2,6-Diaminopimelate => CO2 + L-Lysine  (cytosol)
   Genes: DESACI_RS15710
   KEGG R00451

5. rxn03012, EC 3.5.99.-
   L-2-Amino-6-oxopimelate => H2O + H+ + tetrahydrodipicolinate  (cytosol)
   KEGG R04336

6. LL-2,6-diaminoheptanedioate:2-oxoglutarate aminotransferase, EC 2.6.1.83
   2-Oxoglutarate + LL-2,6-Diaminopimelate <=> H2O + L-Glutamate + H+ + tetrahydrodipicolinate  (cytosol)
   Genes: DESACI_RS10470
   KEGG R07613

7. acetyl-CoA:2-oxoglutarate C-acetyltransferase (thioester-hydrolysing, carboxymethyl forming), EC 2.3.3.14, 4.1.3.21
   H2O + Acetyl-CoA + 2-Oxoglutarate => CoA + H+ + Homocitrate  (cytosol)
   Genes: DESACI_RS05885 and DESACI_RS19215
   KEGG R00271

8. 2,3,4,5-Tetrahydrodipicolinate:NADP+ oxidoreductase, EC 1.3.1.26
   NADPH + H+ + Dihydrodipicolinate => NADP + tetrahydrodipicolinate  (cytosol)
   KEGG R04199

Genes: DESACI_RS17665, DESACI_RS17970, DESACI_RS15710, DESACI_RS10470, DESACI_RS05885, DESACI_RS19215

Subsystem: Lysine biosynthesis